L-cysteine biosynthesis I in Enterococcus faecalis
Subsystem of KB1 (AGStecher/OMM12-Resource), a genome-scale metabolic model of Enterococcus faecalis. It holds 6 reactions and 4 genes.

- Acetyl-CoA + L-Serine -> CoA + O-Acetyl-L-serine in the cytosol. acetyl-CoA:L-serine O-acetyltransferase (EC 2.3.1.30), encoded by QQR10866_1.
- O-Acetyl-L-serine + H2S -> Acetate + L-Cysteine in the cytosol. O3-acetyl-L-serine:hydrogen-sulfide 2-amino-2-carboxyethyltransferase (EC 2.5.1.47), encoded by QQR12205_1 or QQR12973_1.
- O-Acetyl-L-serine + H2S2O3 <-> H+ + Acetate + S-sulfocysteine in the cytosol. O3-Acetyl-L-serine acetate-lyase (adding hydrogen sulfide) (EC 2.5.1.47), encoded by QQR12205_1 or QQR12973_1.
- O-Acetyl-L-serine + Selenide <-> H+ + Acetate + L-Selenocysteine in the cytosol. cysteine synthase (Selenide) (EC 2.5.1.47), encoded by QQR12205_1 or QQR12973_1.
- O-Acetyl-L-serine + Selenide -> H+ + Acetate + Selenocysteine in the cytosol. O3-Acetyl-L-serine acetate-lyase (adding hydrogen sulfide) (EC 2.5.1.47), encoded by QQR12205_1 or QQR12973_1.
- O-Acetyl-L-serine + H2S2O3 + trdrd -> H+ + Acetate + L-Cysteine + Sulfite + trdox in the cytosol. O3-acetyl-L-serine:thiosulfate 2-amino-2-carboxyethyltransferase (reducing, L-cysteine-forming) (EC 2.5.1.47), encoded by QQR12205_1 or QQR12972_1 or QQR12973_1.